One subsystem of Path2Models BMID000000142460, a genome-scale metabolic model of Mycobacterium canettii CIPT 140060008: 1 reaction and 1 gene.
The model assigns no subsystems; reactions are grouped by the KEGG pathway of their KEGG reaction, so a group may be only a fragment of its pathway. Arrows are two-way because the pipeline did not curate directions.

1. sedoheptulose-7-phosphate:D-glyceraldehyde-3-phosphate glycolaldehydetransferase, EC 2.2.1.-, 2.2.1.1
   sedoheptulose 7-phosphate(2-) + 1-deoxy-1-imino-D-erythrose 4-phosphate ⇌ 3-amino-3-deoxy-D-fructose 6-phosphate + D-ribose 5-phosphate  (intracellular)
   Genes: BN44_11628
   KEGG R06590

Subsystem: Biosynthesis of ansamycins